One subsystem of 158847.0 (lanl/friendlyNets), a genome-scale metabolic model of Megamonas hypermegale: 3 reactions and 2 genes.
The model file names no subsystems; reactions are grouped by the subsystem or pathway that their identifiers have in BiGG, VMH, KEGG or MetaCyc, so a group may be only a fragment of its pathway.

1. carbonate hydro-lyase (carbon-dioxide-forming), EC 4.2.1.1
   H+ + H2CO3 <-> H2O + CO2  (cytosol)
   Genes: SNU98763.1

2. ammonia:NAD+ oxidoreductase, EC 1.7.1.10, 1.7.99.1
   H2O + NAD + NH3 <-> Hydroxylamine + NADH + 2 H+  (cytosol)
   Genes: SNU96615.1

3. carbamate hydro-lyase, EC 3.5.1.110, 4.2.1.104
   Carbamate + 2 H+ -> CO2 + NH3  (cytosol)

Subsystem: Nitrogen metabolism